L-isoleucine biosynthesis I (from threonine) in an organism or community that the file does not name
Subsystem of GCA_900475675.1 (dienerlab/2026_strain_course), a genome-scale metabolic model of an organism or community that the file does not name. It holds 24 reactions and 10 genes.

1. L-serine ammonia-lyase, EC 4.3.1.19
   L-Serine -> Pyruvate + NH3  (cytosol)
   Genes: LS483403_1_1734 and LS483403_1_1735
   KEGG R00220, R00223; MetaNetX MNXR104339

2. pyruvate:pyruvate acetaldehydetransferase (decarboxylating), EC 2.2.1.6
   H+ + 2 Pyruvate -> CO2 + ALCTT  (cytosol)
   Genes: LS483403_1_242 or LS483403_1_612
   KEGG R00006; MetaNetX MNXR106335

3. 2-Acetolactate pyruvate-lyase (carboxylating), EC 2.2.1.6
   ALCTT + TPP <-> Pyruvate + 2-Hydroxyethyl-ThPP  (cytosol)
   Genes: LS483403_1_242 or LS483403_1_612
   KEGG R03050; MetaNetX MNXR107912

4. pyruvate:thiamin diphosphate acetaldehydetransferase (decarboxylating), EC 2.2.1.6
   H+ + Pyruvate + TPP -> CO2 + 2-Hydroxyethyl-ThPP  (cytosol)
   Genes: (LS483403_1_242 or LS483403_1_612) and LS483403_1_756 and LS483403_1_757
   KEGG R00014; MetaNetX MNXR102428

5. (S)-2-Aceto-2-hydroxybutanoate pyruvate-lyase (carboxylating), EC 2.2.1.6
   2-Hydroxyethyl-ThPP + 2-Oxobutyrate <-> TPP + 2-Aceto-2-hydroxybutanoate  (cytosol)
   Genes: LS483403_1_242 or LS483403_1_612

6. (S)-2-Acetolactate pyruvate-lyase (carboxylating), EC 2.2.1.6
   TPP + (2S)-2-hydroxy-2-methyl-3-oxobutanoate <-> Pyruvate + 2-Hydroxyethyl-ThPP  (cytosol)
   Genes: LS483403_1_242 or LS483403_1_612

7. pyruvate:2-oxobutanoate acetaldehydetransferase (decarboxylating), EC 2.2.1.6
   H+ + Pyruvate + 2-Oxobutyrate -> CO2 + 2-Aceto-2-hydroxybutanoate  (cytosol)
   Genes: LS483403_1_242 or LS483403_1_612

8. (S)-2-Aceto-2-hydroxybutanoate:NADP+ oxidoreductase (isomerizing), EC 1.1.1.86
   2-Aceto-2-hydroxybutanoate <-> (R)-3-Hydroxy-3-methyl-2-oxopentanoate  (cytosol)
   Genes: LS483403_1_244

9. (R)-2,3-Dihydroxy-3-methylpentanoate:NADP+ oxidoreductase (isomerizing), EC 1.1.1.86
   NADP + 2,3-Dihydroxy-3-methylvalerate <-> H+ + NADPH + (R)-3-Hydroxy-3-methyl-2-oxopentanoate  (cytosol)
   Genes: LS483403_1_244

10. ketol-acid reductoisomerase (2-Acetolactate), EC 1.1.1.86
   H+ + NADPH + 2-Aceto-2-hydroxybutanoate <-> NADP + 2,3-Dihydroxy-3-methylvalerate  (cytosol)
   Genes: LS483403_1_244

11. (R)-2,3-Dihydroxy-3-methylpentanoate hydro-lyase, EC 4.2.1.9
   2,3-Dihydroxy-3-methylvalerate -> H2O + 3MOP  (cytosol)
   Genes: LS483403_1_241

12. L-Isoleucine:2-oxoglutarate aminotransferase, EC 2.6.1.42
   2-Oxoglutarate + L-Isoleucine <-> L-Glutamate + 3MOP  (cytosol)
   Genes: LS483403_1_696
   KEGG R02199; MetaNetX MNXR96228

13. L-Leucine:2-oxoglutarate aminotransferase, EC 2.6.1.42
   2-Oxoglutarate + L-Leucine <-> L-Glutamate + 4MOP  (cytosol)
   Genes: LS483403_1_696
   KEGG R01090; MetaNetX MNXR96229

14. L-Valine:2-oxoglutarate aminotransferase, EC 2.6.1.42
   2-Oxoglutarate + L-Valine <-> L-Glutamate + 3-Methyl-2-oxobutanoate  (cytosol)
   Genes: LS483403_1_696
   KEGG R01214; MetaNetX MNXR96230

15. dihydroxy-acid dehydratase (2,3-dihydroxy-3-methylpentanoate), EC 4.2.1.9
   2,3-Dihydroxy-3-methylvalerate -> H2O + (R)-2-Oxo-3-methylpentanoate  (cytosol)
   Genes: LS483403_1_241

16. pyruvate:pyruvate acetaldehydetransferase (decarboxylating), EC 2.2.1.6
   H+ + 2 Pyruvate -> CO2 + (2S)-2-hydroxy-2-methyl-3-oxobutanoate  (cytosol)
   Genes: LS483403_1_242 or LS483403_1_612

17. (R)-2,3-Dihydroxy-3-methylbutanoate:NADP+ oxidoreductase (isomerizing), EC 1.1.1.86
   NADP + (2R)-2,3-dihydroxy-3-methylbutanoate <-> H+ + NADPH + (2S)-2-hydroxy-2-methyl-3-oxobutanoate  (cytosol)
   Genes: LS483403_1_244

18. (S)-2-Acetolactate methylmutase, EC 1.1.1.86
   (2S)-2-hydroxy-2-methyl-3-oxobutanoate <-> 2-Oxo-3-hydroxyisovalerate  (cytosol)
   Genes: LS483403_1_244

19. (R)-2,3-Dihydroxy-3-methylbutanoate:NADP+ oxidoreductase (isomerizing), EC 1.1.1.86
   NADP + 2,3-Dihydroxy-isovalerate <-> H+ + NADPH + 2-Oxo-3-hydroxyisovalerate  (cytosol)
   Genes: LS483403_1_244

20. 2,3-Dihydroxy-3-methylbutanoate:NADP+ oxidoreductase (isomerizing), EC 1.1.1.86
   H+ + ALCTT + NADPH -> NADP + 2,3-Dihydroxy-isovalerate  (cytosol)
   Genes: LS483403_1_244
   KEGG R03051; MetaNetX MNXR107913

21. 2,3-Dihydroxy-3-methylbutanoate hydro-lyase, EC 4.2.1.9
   2,3-Dihydroxy-isovalerate -> H2O + 3-Methyl-2-oxobutanoate  (cytosol)
   Genes: LS483403_1_241
   KEGG R01209; MetaNetX MNXR106867

22. L-threonine ammonia-lyase (2-oxobutanoate-forming), EC 4.3.1.19
   L-Threonine -> NH3 + 2-Oxobutyrate  (cytosol)
   Genes: LS483403_1_245
   KEGG R00996; MetaNetX MNXR104714

23. (R)-2,3-Dihydroxy-3-methylbutanoate hydro-lyase, EC 4.2.1.9
   (2R)-2,3-dihydroxy-3-methylbutanoate -> H2O + 3-Methyl-2-oxobutanoate  (cytosol)
   Genes: LS483403_1_241

24. 2-iminopropanoate deaminase, EC 3.5.99.10
   H2O + 2-iminiopropanoate -> Pyruvate + NH3  (cytosol)

Genes: LS483403_1_242, LS483403_1_612, LS483403_1_756, LS483403_1_757, LS483403_1_1734, LS483403_1_1735, LS483403_1_245, LS483403_1_696, LS483403_1_241, LS483403_1_244